Negativibacillus_faecipullorum_corn_gapFilled_adapted (ParkinsonLab/Chicken_microbiome): chitin derivatives degradation
Organism: an organism or community that the file does not name
3 reactions and 2 genes.

1. D-glucosamine-6-phosphate aminohydrolase (ketol isomerizing), EC 3.5.99.6, 5.3.1.10
   H2O + D-Glucosamine phosphate -> NH3 + D-fructose-6-phosphate  (cytosol)
   Genes: k141_1529_3292_4014
   KEGG R00765; MetaNetX MNXR99905

2. N-Acetyl-D-glucosamine 1-phosphate 1,6-phosphomutase, EC 5.4.2.3, 2.7.5.2
   N-Acetyl-D-glucosamine 6-phosphate <-> N-Acetyl-D-glucosamine1-phosphate  (cytosol)
   Genes: k141_366_3_656

3. D-glucosamine-6-phosphate aminohydrolase (ketol isomerizing), EC 3.5.99.6, 5.3.1.10
   H2O + D-Glucosamine phosphate -> NH3 + 6-O-phosphonato-beta-D-fructofuranose  (cytosol)
   Genes: k141_1529_3292_4014

Genes: k141_1529_3292_4014, k141_366_3_656